(S)-lactate fermentation to propanoate, acetate and hydrogen in an organism or community that the file does not name
Subsystem of bin_067 (David-Lee86/min-com-choc), a genome-scale metabolic model of an organism or community that the file does not name. It holds 13 reactions and 20 genes.

1. (S)-Malate hydro-lyase (FUMHYDR-RXN)
   (S)-malate ⇌ fumarate + H2O  (cytosol)
   Genes: (bin_067_contig3_229958_230737_+) or (bin_067_contig38_5634_7004_+) or (bin_067_contig3_229357_229944_+)

2. FRD (R601-RXN)
   a menaquinol + fumarate ⇌ a menaquinone + succinate  (cytosol)
   Genes: bin_067_contig3_230793_232187_+

3. Propanoyl-CoA: succinate CoA-transferase (RXN0-268)
   propanoyl-CoA + succinate ⇌ propanoate + succinyl-CoA  (cytosol)

4. (R)-2-Methyl-3-oxopropanoyl-CoA CoA-carbonylmutase (METHYLMALONYL-COA-MUT-RXN)
   succinyl-CoA → (R)-methylmalonyl-CoA  (cytosol)

5. (R)-2-Methyl-3-oxopropanoyl-CoA 2-epimerase (METHYLMALONYL-COA-EPIM-RXN)
   (R)-methylmalonyl-CoA → (S)-methylmalonyl-CoA  (cytosol)

6. (S)-2-Methyl-3-oxopropanoyl-CoA carboxy-lyase (RXN-19738)
   (S)-methylmalonyl-CoA [cytosol] + H+ [extracellular] + Na+ [cytosol] → CO2 [cytosol] + propanoyl-CoA [cytosol] + Na+ [extracellular]

7. (S)-malate:NAD+ oxidoreductase (MALATE-DEH-RXN)
   (S)-malate + NAD+ ⇌ oxaloacetate + NADH + H+  (cytosol)

8. ATP:acetate phosphotransferase (ACETATEKIN-RXN)
   ATP + acetate ⇌ ADP + acetyl phosphate  (cytosol)
   Genes: (bin_067_contig4_4766_5971_+) or (bin_067_contig29_10348_11547_-) or (bin_067_contig9_10453_11634_-)

9. Acetyl-CoA:orthophosphate acetyltransferase (PHOSACETYLTRANS-RXN)
   phosphate + acetyl-CoA ⇌ acetyl phosphate + CoA  (cytosol)
   Genes: (bin_067_contig45_117113_117289_+) or (bin_067_contig45_117355_118089_+)

10. (S)-Lactate:NAD+ oxidoreductase (L-LACTATE-DEHYDROGENASE-RXN)
   (S)-lactate + NAD+ ⇌ pyruvate + NADH + H+  (cytosol)
   Genes: (bin_067_contig28_57883_58080_-) or (bin_067_contig28_58122_58844_-) or (bin_067_contig9_93823_94731_+) or (bin_067_contig3_151350_151484_-) or (bin_067_contig3_150568_151122_-)

11. Pyruvate:carbon-dioxide ligase (ADP-forming) (PYRUVATE-CARBOXYLASE-RXN)
   pyruvate + hydrogencarbonate + ATP → H+ + oxaloacetate + ADP + phosphate  (cytosol)
   Genes: (bin_067_contig4_572554_573162_-) or (bin_067_contig4_571100_572425_-) or (bin_067_contig4_570491_570670_-) or (bin_067_contig4_573273_573914_-) or (bin_067_contig4_570733_571059_-)

12. Acetyl-CoA:formate C-acetyltransferase (PYRUVFORMLY-RXN)
   pyruvate + CoA → formate + acetyl-CoA  (cytosol)
   Genes: bin_067_contig4_149097_151355_+

13. Formate-hydrogen lyase (FHLMULTI-RXN)
   H+ + formate → CO2 + H2  (cytosol)